Transport in an organism or community that the file does not name
Subsystem of Cetobacterium_A_sp__NWS_MAG_00009__testmultiplegenomes_RAST_fbamodel_SEED_model (TheMEMOLab/SalmonMicrobialGenomeAtlas_SMGA), a genome-scale metabolic model of an organism or community that the file does not name. It holds 124 reactions and 49 genes.
The model file names no subsystems; reactions are grouped by the subsystem or pathway that their identifiers have in BiGG, VMH, KEGG or MetaCyc, so a group may be only a fragment of its pathway.

reaction | equation | compartment | EC | gene rule | PMID
phosphate transporting ATPase | H2O [cytosol_0] + ATP [cytosol_0] + Phosphate [extracellular_0] => ADP [cytosol_0] + 2 Phosphate [cytosol_0] + H+ [cytosol_0] | several | 3.6.3.27, 3.A.1.7.-, 7.3.2.1 | Cetobacterium_A_sp._NWS_MAG_00009__testmultiplegenomes.RAST.CDS.74 or Cetobacterium_A_sp._NWS_MAG_00009__testmultiplegenomes.RAST.CDS.73 or Cetobacterium_A_sp._NWS_MAG_00009__testmultiplegenomes.RAST.CDS.72 | -
D glucose transport via PEP Pyr PTS | D-Glucose [extracellular_0] + Phosphoenolpyruvate [cytosol_0] => Pyruvate [cytosol_0] + D-glucose-6-phosphate [cytosol_0] | several | - | (Cetobacterium_A_sp._NWS_MAG_00009__testmultiplegenomes.RAST.CDS.140 or Cetobacterium_A_sp._NWS_MAG_00009__testmultiplegenomes.RAST.CDS.139 or Cetobacterium_A_sp._NWS_MAG_00009__testmultiplegenomes.RAST.CDS.484 or Cetobacterium_A_sp._NWS_MAG_00009__testmultiplegenomes.RAST.CDS.489) or Cetobacterium_A_sp._NWS_MAG_00009__testmultiplegenomes.RAST.CDS.506 or Cetobacterium_A_sp._NWS_MAG_00009__testmultiplegenomes.RAST.CDS.138 or Cetobacterium_A_sp._NWS_MAG_00009__testmultiplegenomes.RAST.CDS.506 | -
salicin transport via PEP:Pyr PTS | Phosphoenolpyruvate [cytosol_0] + Salicin [extracellular_0] <=> Pyruvate [cytosol_0] + Salicin-6P [cytosol_0] | several | - | Cetobacterium_A_sp._NWS_MAG_00009__testmultiplegenomes.RAST.CDS.489 or Cetobacterium_A_sp._NWS_MAG_00009__testmultiplegenomes.RAST.CDS.140 or Cetobacterium_A_sp._NWS_MAG_00009__testmultiplegenomes.RAST.CDS.484 or Cetobacterium_A_sp._NWS_MAG_00009__testmultiplegenomes.RAST.CDS.139 | -
D-glucosamine transport via PEP:Pyr PTS | Phosphoenolpyruvate [cytosol_0] + GLUM [extracellular_0] <=> Pyruvate [cytosol_0] + D-Glucosamine phosphate [cytosol_0] | several | - | Cetobacterium_A_sp._NWS_MAG_00009__testmultiplegenomes.RAST.CDS.489 or Cetobacterium_A_sp._NWS_MAG_00009__testmultiplegenomes.RAST.CDS.140 or Cetobacterium_A_sp._NWS_MAG_00009__testmultiplegenomes.RAST.CDS.139 or Cetobacterium_A_sp._NWS_MAG_00009__testmultiplegenomes.RAST.CDS.484 | -
D-fructose transport via PEP:Pyr PTS | Phosphoenolpyruvate [cytosol_0] + D-Fructose [extracellular_0] <=> Pyruvate [cytosol_0] + D-fructose-1-phosphate [cytosol_0] | several | - | Cetobacterium_A_sp._NWS_MAG_00009__testmultiplegenomes.RAST.CDS.279 or (Cetobacterium_A_sp._NWS_MAG_00009__testmultiplegenomes.RAST.CDS.140 or Cetobacterium_A_sp._NWS_MAG_00009__testmultiplegenomes.RAST.CDS.484 or Cetobacterium_A_sp._NWS_MAG_00009__testmultiplegenomes.RAST.CDS.139 or Cetobacterium_A_sp._NWS_MAG_00009__testmultiplegenomes.RAST.CDS.489) or Cetobacterium_A_sp._NWS_MAG_00009__testmultiplegenomes.RAST.CDS.279 or Cetobacterium_A_sp._NWS_MAG_00009__testmultiplegenomes.RAST.CDS.279 | -
mannitol transport via PEP:Pyr PTS | Phosphoenolpyruvate [cytosol_0] + D-Mannitol [extracellular_0] <=> Pyruvate [cytosol_0] + D-mannitol-1-phosphate [cytosol_0] | several | - | Cetobacterium_A_sp._NWS_MAG_00009__testmultiplegenomes.RAST.CDS.489 or Cetobacterium_A_sp._NWS_MAG_00009__testmultiplegenomes.RAST.CDS.140 or Cetobacterium_A_sp._NWS_MAG_00009__testmultiplegenomes.RAST.CDS.139 or Cetobacterium_A_sp._NWS_MAG_00009__testmultiplegenomes.RAST.CDS.484 | -
maltose transport via PEP:Pyr PTS | Phosphoenolpyruvate [cytosol_0] + Maltose [extracellular_0] <=> Pyruvate [cytosol_0] + maltose-6-phosphate [cytosol_0] | several | - | Cetobacterium_A_sp._NWS_MAG_00009__testmultiplegenomes.RAST.CDS.489 or Cetobacterium_A_sp._NWS_MAG_00009__testmultiplegenomes.RAST.CDS.140 or Cetobacterium_A_sp._NWS_MAG_00009__testmultiplegenomes.RAST.CDS.139 or Cetobacterium_A_sp._NWS_MAG_00009__testmultiplegenomes.RAST.CDS.484 | -
sucrose transport via PEP:Pyr PTS | Phosphoenolpyruvate [cytosol_0] + Sucrose [extracellular_0] <=> Pyruvate [cytosol_0] + 6-Phosphosucrose [cytosol_0] | several | - | Cetobacterium_A_sp._NWS_MAG_00009__testmultiplegenomes.RAST.CDS.484 or Cetobacterium_A_sp._NWS_MAG_00009__testmultiplegenomes.RAST.CDS.139 or Cetobacterium_A_sp._NWS_MAG_00009__testmultiplegenomes.RAST.CDS.140 or Cetobacterium_A_sp._NWS_MAG_00009__testmultiplegenomes.RAST.CDS.489 | -
Galactitol transport via PEP:Pyr PTS | Phosphoenolpyruvate [cytosol_0] + Dulcose [extracellular_0] <=> Pyruvate [cytosol_0] + Galactitol 1-phosphate [cytosol_0] | several | - | Cetobacterium_A_sp._NWS_MAG_00009__testmultiplegenomes.RAST.CDS.140 or Cetobacterium_A_sp._NWS_MAG_00009__testmultiplegenomes.RAST.CDS.139 or Cetobacterium_A_sp._NWS_MAG_00009__testmultiplegenomes.RAST.CDS.484 or Cetobacterium_A_sp._NWS_MAG_00009__testmultiplegenomes.RAST.CDS.489 | -
N-Acetyl-D-glucosamine transport via PEP:Pyr PTS | Phosphoenolpyruvate [cytosol_0] + N-Acetyl-D-glucosamine [extracellular_0] <=> Pyruvate [cytosol_0] + N-Acetyl-D-glucosamine 6-phosphate [cytosol_0] | several | - | Cetobacterium_A_sp._NWS_MAG_00009__testmultiplegenomes.RAST.CDS.140 or Cetobacterium_A_sp._NWS_MAG_00009__testmultiplegenomes.RAST.CDS.139 or Cetobacterium_A_sp._NWS_MAG_00009__testmultiplegenomes.RAST.CDS.484 or Cetobacterium_A_sp._NWS_MAG_00009__testmultiplegenomes.RAST.CDS.489 | -
arbutin transport via PEP:Pyr PTS | Phosphoenolpyruvate [cytosol_0] + Ursin [extracellular_0] <=> Pyruvate [cytosol_0] + Arbutin-6P [cytosol_0] | several | - | Cetobacterium_A_sp._NWS_MAG_00009__testmultiplegenomes.RAST.CDS.139 or Cetobacterium_A_sp._NWS_MAG_00009__testmultiplegenomes.RAST.CDS.484 or Cetobacterium_A_sp._NWS_MAG_00009__testmultiplegenomes.RAST.CDS.140 or Cetobacterium_A_sp._NWS_MAG_00009__testmultiplegenomes.RAST.CDS.489 | -
D-sorbitol transport via PEP:Pyr PTS (periplasm) | Phosphoenolpyruvate [cytosol_0] + Sorbitol [extracellular_0] <=> Pyruvate [cytosol_0] + Sorbitol 6-phosphate [cytosol_0] | several | - | Cetobacterium_A_sp._NWS_MAG_00009__testmultiplegenomes.RAST.CDS.489 or Cetobacterium_A_sp._NWS_MAG_00009__testmultiplegenomes.RAST.CDS.484 or Cetobacterium_A_sp._NWS_MAG_00009__testmultiplegenomes.RAST.CDS.139 or Cetobacterium_A_sp._NWS_MAG_00009__testmultiplegenomes.RAST.CDS.140 | -
D-mannose transport via PEP:Pyr PTS | Phosphoenolpyruvate [cytosol_0] + D-Mannose [extracellular_0] <=> Pyruvate [cytosol_0] + D-mannose-6-phosphate [cytosol_0] | several | - | Cetobacterium_A_sp._NWS_MAG_00009__testmultiplegenomes.RAST.CDS.489 or Cetobacterium_A_sp._NWS_MAG_00009__testmultiplegenomes.RAST.CDS.484 or Cetobacterium_A_sp._NWS_MAG_00009__testmultiplegenomes.RAST.CDS.139 or Cetobacterium_A_sp._NWS_MAG_00009__testmultiplegenomes.RAST.CDS.140 | -
trehalose transport via PEP:Pyr PTS | Phosphoenolpyruvate [cytosol_0] + TRHL [extracellular_0] <=> Pyruvate [cytosol_0] + Trehalose 6-phosphate [cytosol_0] | several | - | Cetobacterium_A_sp._NWS_MAG_00009__testmultiplegenomes.RAST.CDS.140 or Cetobacterium_A_sp._NWS_MAG_00009__testmultiplegenomes.RAST.CDS.139 or Cetobacterium_A_sp._NWS_MAG_00009__testmultiplegenomes.RAST.CDS.484 or Cetobacterium_A_sp._NWS_MAG_00009__testmultiplegenomes.RAST.CDS.489 | -
phosphate transport inout via three Na plus symporter | Phosphate [extracellular_0] + 3 Na+ [extracellular_0] => Phosphate [cytosol_0] + 3 Na+ [cytosol_0] | several | 2.A.58.-.- | Cetobacterium_A_sp._NWS_MAG_00009__testmultiplegenomes.RAST.CDS.48 | -
sulfate transport in via proton symport | Sulfate [extracellular_0] + H+ [extracellular_0] <=> Sulfate [cytosol_0] + H+ [cytosol_0] | several | 2.A.53.-.- | Cetobacterium_A_sp._NWS_MAG_00009__testmultiplegenomes.RAST.CDS.436 | -
O2 transport via diffusion | O2 [extracellular_0] => O2 [cytosol_0] | several | - | unknown gene | -
CO2 transporter via diffusion | CO2 [extracellular_0] <=> CO2 [cytosol_0] | several | - | unknown gene | -
Methane Transport | Methane [extracellular_0] <=> Methane [cytosol_0] | several | - | unknown gene | -
Proton sodium antiport | 2 H+ [cytosol_0] + Na+ [extracellular_0] <=> 2 H+ [extracellular_0] + Na+ [cytosol_0] | several | - | Cetobacterium_A_sp._NWS_MAG_00009__testmultiplegenomes.RAST.CDS.1004 or Cetobacterium_A_sp._NWS_MAG_00009__testmultiplegenomes.RAST.CDS.212 or (Cetobacterium_A_sp._NWS_MAG_00009__testmultiplegenomes.RAST.CDS.296 or Cetobacterium_A_sp._NWS_MAG_00009__testmultiplegenomes.RAST.CDS.789) or Cetobacterium_A_sp._NWS_MAG_00009__testmultiplegenomes.RAST.CDS.369 | -
hydrogen transport via diffusion (extracellular to periplasm) | H2 [cytosol_0] <=> H2 [extracellular_0] | several | - | unknown gene | -
H2Ot5 | H2O [extracellular_0] <=> H2O [cytosol_0] | several | - | unknown gene | -
ADNt2r | H+ [extracellular_0] + Adenosine [extracellular_0] <=> H+ [cytosol_0] + Adenosine [cytosol_0] | several | - | Cetobacterium_A_sp._NWS_MAG_00009__testmultiplegenomes.RAST.CDS.183 | -
D galactose transport via ABC system | H2O [cytosol_0] + ATP [cytosol_0] + Galactose [extracellular_0] => ADP [cytosol_0] + Phosphate [cytosol_0] + H+ [cytosol_0] + Galactose [cytosol_0] | several | - | Cetobacterium_A_sp._NWS_MAG_00009__testmultiplegenomes.RAST.CDS.147 or Cetobacterium_A_sp._NWS_MAG_00009__testmultiplegenomes.RAST.CDS.146 | -
Lead (Pb+2) ABC transporter | H2O [cytosol_0] + ATP [cytosol_0] + Pb [cytosol_0] => ADP [cytosol_0] + Phosphate [cytosol_0] + H+ [cytosol_0] + Pb [extracellular_0] | several | - | Cetobacterium_A_sp._NWS_MAG_00009__testmultiplegenomes.RAST.CDS.236 or Cetobacterium_A_sp._NWS_MAG_00009__testmultiplegenomes.RAST.CDS.626 | -
oligopeptide transporting ATPase | H2O [cytosol_0] + ATP [cytosol_0] + L-alanylglycine [extracellular_0] => ADP [cytosol_0] + Phosphate [cytosol_0] + H+ [cytosol_0] + L-alanylglycine [cytosol_0] | several | 3.6.3.23, 3.A.1.5.- | Cetobacterium_A_sp._NWS_MAG_00009__testmultiplegenomes.RAST.CDS.90 or Cetobacterium_A_sp._NWS_MAG_00009__testmultiplegenomes.RAST.CDS.189 | -
deoxyuridine transport in via proton symport (periplasm) | H+ [extracellular_0] + Deoxyuridine [extracellular_0] <=> H+ [cytosol_0] + Deoxyuridine [cytosol_0] | several | - | Cetobacterium_A_sp._NWS_MAG_00009__testmultiplegenomes.RAST.CDS.183 | -
Dipeptide transport via ABC system (ala-thr) | H2O [cytosol_0] + ATP [cytosol_0] + ala-L-Thr-L [extracellular_0] => ADP [cytosol_0] + Phosphate [cytosol_0] + H+ [cytosol_0] + ala-L-Thr-L [cytosol_0] | several | 3.A.1.5.- | Cetobacterium_A_sp._NWS_MAG_00009__testmultiplegenomes.RAST.CDS.90 or Cetobacterium_A_sp._NWS_MAG_00009__testmultiplegenomes.RAST.CDS.189 | -
Transport of putrescine extracellular | H+ [extracellular_0] + Putrescine [extracellular_0] => H+ [cytosol_0] + Putrescine [cytosol_0] | several | - | Cetobacterium_A_sp._NWS_MAG_00009__testmultiplegenomes.RAST.CDS.240 | -
putrescine/ornithine antiporter (periplasm) | Ornithine [cytosol_0] + Putrescine [extracellular_0] <=> Ornithine [extracellular_0] + Putrescine [cytosol_0] | several | - | Cetobacterium_A_sp._NWS_MAG_00009__testmultiplegenomes.RAST.CDS.240 | -
Dipeptide transport via ABC system (ala-glu) | H2O [cytosol_0] + ATP [cytosol_0] + ala-L-glu-L [extracellular_0] => ADP [cytosol_0] + Phosphate [cytosol_0] + H+ [cytosol_0] + ala-L-glu-L [cytosol_0] | several | 3.A.1.5.- | Cetobacterium_A_sp._NWS_MAG_00009__testmultiplegenomes.RAST.CDS.90 or Cetobacterium_A_sp._NWS_MAG_00009__testmultiplegenomes.RAST.CDS.189 | -
Cadmium translocating P type ATPase | H2O [cytosol_0] + ATP [cytosol_0] + Cd2+ [cytosol_0] => ADP [cytosol_0] + Phosphate [cytosol_0] + H+ [cytosol_0] + Cd2+ [extracellular_0] | several | 3.6.3.3, 3.6.3.46, 3.A.3.-.- | Cetobacterium_A_sp._NWS_MAG_00009__testmultiplegenomes.RAST.CDS.236 or Cetobacterium_A_sp._NWS_MAG_00009__testmultiplegenomes.RAST.CDS.626 | -
Cob(1)alamin transport via ABC system (periplasm) | H2O [cytosol_0] + ATP [cytosol_0] + Cbl [extracellular_0] => ADP [cytosol_0] + Phosphate [cytosol_0] + H+ [cytosol_0] + Cbl [cytosol_0] | several | 3.6.3.33 | (Cetobacterium_A_sp._NWS_MAG_00009__testmultiplegenomes.RAST.CDS.194 or Cetobacterium_A_sp._NWS_MAG_00009__testmultiplegenomes.RAST.CDS.972) or Cetobacterium_A_sp._NWS_MAG_00009__testmultiplegenomes.RAST.CDS.973 | -
INSt2r | H+ [extracellular_0] + Inosine [extracellular_0] <=> H+ [cytosol_0] + Inosine [cytosol_0] | several | - | Cetobacterium_A_sp._NWS_MAG_00009__testmultiplegenomes.RAST.CDS.183 | -
Transport of cytidine extracellular | H+ [extracellular_0] + Cytidine [extracellular_0] <=> H+ [cytosol_0] + Cytidine [cytosol_0] | several | - | Cetobacterium_A_sp._NWS_MAG_00009__testmultiplegenomes.RAST.CDS.183 | -
calcium transport in/out via proton antiporter | Ca2+ [cytosol_0] + H+ [extracellular_0] <=> Ca2+ [extracellular_0] + H+ [cytosol_0] | several | 2.A.19.-.- | Cetobacterium_A_sp._NWS_MAG_00009__testmultiplegenomes.RAST.CDS.533 | -
Transport of thymidine extracellular | H+ [extracellular_0] + Thymidine [extracellular_0] <=> H+ [cytosol_0] + Thymidine [cytosol_0] | several | - | Cetobacterium_A_sp._NWS_MAG_00009__testmultiplegenomes.RAST.CDS.183 | -
oligopeptide transporting ATPase | H2O [cytosol_0] + ATP [cytosol_0] + Cys-Gly [extracellular_0] => ADP [cytosol_0] + Phosphate [cytosol_0] + H+ [cytosol_0] + Cys-Gly [cytosol_0] | several | 3.6.3.23, 3.A.1.5.- | Cetobacterium_A_sp._NWS_MAG_00009__testmultiplegenomes.RAST.CDS.90 or Cetobacterium_A_sp._NWS_MAG_00009__testmultiplegenomes.RAST.CDS.791 or Cetobacterium_A_sp._NWS_MAG_00009__testmultiplegenomes.RAST.CDS.792 or Cetobacterium_A_sp._NWS_MAG_00009__testmultiplegenomes.RAST.CDS.189 | -
oligopeptide transporting ATPase | H2O [cytosol_0] + ATP [cytosol_0] + Gly-Met [extracellular_0] => ADP [cytosol_0] + Phosphate [cytosol_0] + H+ [cytosol_0] + Gly-Met [cytosol_0] | several | 3.6.3.23, 3.A.1.5.- | Cetobacterium_A_sp._NWS_MAG_00009__testmultiplegenomes.RAST.CDS.90 or Cetobacterium_A_sp._NWS_MAG_00009__testmultiplegenomes.RAST.CDS.189 | -
Transport of deoxyadenosine extracellular | H+ [extracellular_0] + Deoxyadenosine [extracellular_0] <=> H+ [cytosol_0] + Deoxyadenosine [cytosol_0] | several | - | Cetobacterium_A_sp._NWS_MAG_00009__testmultiplegenomes.RAST.CDS.183 | -
Uridine permease | H+ [extracellular_0] + Uridine [extracellular_0] <=> H+ [cytosol_0] + Uridine [cytosol_0] | several | - | Cetobacterium_A_sp._NWS_MAG_00009__testmultiplegenomes.RAST.CDS.183 | -
oligopeptide transporting ATPase | H2O [cytosol_0] + ATP [cytosol_0] + ala-L-asp-L [extracellular_0] => ADP [cytosol_0] + Phosphate [cytosol_0] + H+ [cytosol_0] + ala-L-asp-L [cytosol_0] | several | 3.6.3.23, 3.A.1.5.- | Cetobacterium_A_sp._NWS_MAG_00009__testmultiplegenomes.RAST.CDS.90 or Cetobacterium_A_sp._NWS_MAG_00009__testmultiplegenomes.RAST.CDS.189 | -
Transport of deoxycytidine extracellular | H+ [extracellular_0] + Deoxycytidine [extracellular_0] <=> H+ [cytosol_0] + Deoxycytidine [cytosol_0] | several | - | Cetobacterium_A_sp._NWS_MAG_00009__testmultiplegenomes.RAST.CDS.183 or Cetobacterium_A_sp._NWS_MAG_00009__testmultiplegenomes.RAST.CDS.182 | -
Gly-Phe ABC transporters | H2O [cytosol_0] + ATP [cytosol_0] + Gly-Phe [extracellular_0] => ADP [cytosol_0] + Phosphate [cytosol_0] + H+ [cytosol_0] + Gly-Phe [cytosol_0] | several | 3.A.1.5.- | Cetobacterium_A_sp._NWS_MAG_00009__testmultiplegenomes.RAST.CDS.90 or Cetobacterium_A_sp._NWS_MAG_00009__testmultiplegenomes.RAST.CDS.189 | -
Aspartate-H+ symport | L-Aspartate [extracellular_0] + H+ [extracellular_0] <=> L-Aspartate [cytosol_0] + H+ [cytosol_0] | several | - | Cetobacterium_A_sp._NWS_MAG_00009__testmultiplegenomes.RAST.CDS.49 | -
L-alanine transport in via proton symport | L-Alanine [extracellular_0] + H+ [extracellular_0] <=> L-Alanine [cytosol_0] + H+ [cytosol_0] | several | - | Cetobacterium_A_sp._NWS_MAG_00009__testmultiplegenomes.RAST.CDS.129 or Cetobacterium_A_sp._NWS_MAG_00009__testmultiplegenomes.RAST.CDS.260 | -
Gly-Cys ABC transporters | H2O [cytosol_0] + ATP [cytosol_0] + Gly-Cys [extracellular_0] => ADP [cytosol_0] + Phosphate [cytosol_0] + H+ [cytosol_0] + Gly-Cys [cytosol_0] | several | 3.A.1.5.- | (Cetobacterium_A_sp._NWS_MAG_00009__testmultiplegenomes.RAST.CDS.601 or Cetobacterium_A_sp._NWS_MAG_00009__testmultiplegenomes.RAST.CDS.671 or Cetobacterium_A_sp._NWS_MAG_00009__testmultiplegenomes.RAST.CDS.190 or Cetobacterium_A_sp._NWS_MAG_00009__testmultiplegenomes.RAST.CDS.790) or Cetobacterium_A_sp._NWS_MAG_00009__testmultiplegenomes.RAST.CDS.90 or Cetobacterium_A_sp._NWS_MAG_00009__testmultiplegenomes.RAST.CDS.189 or (Cetobacterium_A_sp._NWS_MAG_00009__testmultiplegenomes.RAST.CDS.672 or Cetobacterium_A_sp._NWS_MAG_00009__testmultiplegenomes.RAST.CDS.227) | -
deoxyguanosine transport in via proton symport (periplasm) | H+ [extracellular_0] + Deoxyguanosine [extracellular_0] <=> H+ [cytosol_0] + Deoxyguanosine [cytosol_0] | several | - | Cetobacterium_A_sp._NWS_MAG_00009__testmultiplegenomes.RAST.CDS.183 | -
putrescine transport via ABC system | H2O [cytosol_0] + ATP [cytosol_0] + Putrescine [extracellular_0] => ADP [cytosol_0] + Phosphate [cytosol_0] + H+ [cytosol_0] + Putrescine [cytosol_0] | several | 3.6.3.31 | Cetobacterium_A_sp._NWS_MAG_00009__testmultiplegenomes.RAST.CDS.579 or Cetobacterium_A_sp._NWS_MAG_00009__testmultiplegenomes.RAST.CDS.502 or Cetobacterium_A_sp._NWS_MAG_00009__testmultiplegenomes.RAST.CDS.578 | -
Xanthine ion-coupled transport | H+ [extracellular_0] + XAN [extracellular_0] <=> H+ [cytosol_0] + XAN [cytosol_0] | several | 2.A.40.-.- | Cetobacterium_A_sp._NWS_MAG_00009__testmultiplegenomes.RAST.CDS.611 | -
oligopeptide transporting ATPase | H2O [cytosol_0] + ATP [cytosol_0] + Gly-Gln [extracellular_0] => ADP [cytosol_0] + Phosphate [cytosol_0] + H+ [cytosol_0] + Gly-Gln [cytosol_0] | several | 3.6.3.23, 3.A.1.5.- | Cetobacterium_A_sp._NWS_MAG_00009__testmultiplegenomes.RAST.CDS.90 or Cetobacterium_A_sp._NWS_MAG_00009__testmultiplegenomes.RAST.CDS.189 | -
deoxyinosine transport in via proton symport (periplasm) | H+ [extracellular_0] + Deoxyinosine [extracellular_0] <=> H+ [cytosol_0] + Deoxyinosine [cytosol_0] | several | - | Cetobacterium_A_sp._NWS_MAG_00009__testmultiplegenomes.RAST.CDS.183 | -
D alanine transport via proton symport | H+ [extracellular_0] + D-Alanine [extracellular_0] <=> H+ [cytosol_0] + D-Alanine [cytosol_0] | several | 2.A.3.1.- | Cetobacterium_A_sp._NWS_MAG_00009__testmultiplegenomes.RAST.CDS.129 or Cetobacterium_A_sp._NWS_MAG_00009__testmultiplegenomes.RAST.CDS.260 | -
iron (II) transport via diffusion (extracellular to periplasm) | Fe2+ [cytosol_0] <=> Fe2+ [extracellular_0] | several | - | Cetobacterium_A_sp._NWS_MAG_00009__testmultiplegenomes.RAST.CDS.97 | -
Alanine Sodium symporter | L-Alanine [extracellular_0] + Na+ [extracellular_0] => L-Alanine [cytosol_0] + Na+ [cytosol_0] | several | - | Cetobacterium_A_sp._NWS_MAG_00009__testmultiplegenomes.RAST.CDS.260 or Cetobacterium_A_sp._NWS_MAG_00009__testmultiplegenomes.RAST.CDS.129 | -
Gly-Try ABC transporters | H2O [cytosol_0] + ATP [cytosol_0] + Gly-Tyr [extracellular_0] => ADP [cytosol_0] + Phosphate [cytosol_0] + H+ [cytosol_0] + Gly-Tyr [cytosol_0] | several | 3.A.1.5.- | Cetobacterium_A_sp._NWS_MAG_00009__testmultiplegenomes.RAST.CDS.90 or Cetobacterium_A_sp._NWS_MAG_00009__testmultiplegenomes.RAST.CDS.189 | -
ATP phosphohydrolase ferric ion transporting | H2O [cytosol_0] + ATP [cytosol_0] + fe3 [extracellular_0] => ADP [cytosol_0] + Phosphate [cytosol_0] + H+ [cytosol_0] + fe3 [cytosol_0] | several | 3.6.3.30, 7.2.2.e | unknown gene | -
cobalt (Co+2) transport via diffusion (extracellular to periplasm) | Co2+ [cytosol_0] <=> Co2+ [extracellular_0] | several | - | Cetobacterium_A_sp._NWS_MAG_00009__testmultiplegenomes.RAST.CDS.462 | -
Mercury (Hg+2) ABC transporter (periplasm) | H2O [cytosol_0] + ATP [cytosol_0] + Hg2+ [cytosol_0] => ADP [cytosol_0] + Phosphate [cytosol_0] + H+ [cytosol_0] + Hg2+ [extracellular_0] | several | - | Cetobacterium_A_sp._NWS_MAG_00009__testmultiplegenomes.RAST.CDS.626 or Cetobacterium_A_sp._NWS_MAG_00009__testmultiplegenomes.RAST.CDS.236 | -
oligopeptide transporting ATPase | H2O [cytosol_0] + ATP [cytosol_0] + Ala-Leu [extracellular_0] => ADP [cytosol_0] + Phosphate [cytosol_0] + H+ [cytosol_0] + Ala-Leu [cytosol_0] | several | 3.6.3.23, 3.A.1.5.- | Cetobacterium_A_sp._NWS_MAG_00009__testmultiplegenomes.RAST.CDS.90 or Cetobacterium_A_sp._NWS_MAG_00009__testmultiplegenomes.RAST.CDS.189 | -
oligopeptide transporting ATPase | H2O [cytosol_0] + ATP [cytosol_0] + gly-asp-L [extracellular_0] => ADP [cytosol_0] + Phosphate [cytosol_0] + H+ [cytosol_0] + gly-asp-L [cytosol_0] | several | 3.6.3.23 | Cetobacterium_A_sp._NWS_MAG_00009__testmultiplegenomes.RAST.CDS.90 or Cetobacterium_A_sp._NWS_MAG_00009__testmultiplegenomes.RAST.CDS.189 | -
Dipeptide transport via ABC system (gly-pro-L) | H2O [cytosol_0] + ATP [cytosol_0] + gly-pro-L [extracellular_0] => ADP [cytosol_0] + Phosphate [cytosol_0] + H+ [cytosol_0] + gly-pro-L [cytosol_0] | several | 3.A.1.5.- | Cetobacterium_A_sp._NWS_MAG_00009__testmultiplegenomes.RAST.CDS.90 or Cetobacterium_A_sp._NWS_MAG_00009__testmultiplegenomes.RAST.CDS.189 | -
Gly-Leu ABC transporters | H2O [cytosol_0] + ATP [cytosol_0] + Gly-Leu [extracellular_0] => ADP [cytosol_0] + Phosphate [cytosol_0] + H+ [cytosol_0] + Gly-Leu [cytosol_0] | several | 3.A.1.5.- | Cetobacterium_A_sp._NWS_MAG_00009__testmultiplegenomes.RAST.CDS.90 or Cetobacterium_A_sp._NWS_MAG_00009__testmultiplegenomes.RAST.CDS.189 | -
Vitamin ABC transport | H2O [cytosol_0] + ATP [cytosol_0] + Vitamin B12 [extracellular_0] => ADP [cytosol_0] + Phosphate [cytosol_0] + H+ [cytosol_0] + Vitamin B12 [cytosol_0] | several | - | (Cetobacterium_A_sp._NWS_MAG_00009__testmultiplegenomes.RAST.CDS.972 or Cetobacterium_A_sp._NWS_MAG_00009__testmultiplegenomes.RAST.CDS.194) or Cetobacterium_A_sp._NWS_MAG_00009__testmultiplegenomes.RAST.CDS.973 | -
choline transport via proton symport (periplasm) | H+ [extracellular_0] + Choline [extracellular_0] <=> H+ [cytosol_0] + Choline [cytosol_0] | several | - | Cetobacterium_A_sp._NWS_MAG_00009__testmultiplegenomes.RAST.CDS.486 | -
Dipeptide transport via ABC system (gly-glu) | H2O [cytosol_0] + ATP [cytosol_0] + gly-glu-L [extracellular_0] => ADP [cytosol_0] + Phosphate [cytosol_0] + H+ [cytosol_0] + gly-glu-L [cytosol_0] | several | - | Cetobacterium_A_sp._NWS_MAG_00009__testmultiplegenomes.RAST.CDS.90 or Cetobacterium_A_sp._NWS_MAG_00009__testmultiplegenomes.RAST.CDS.189 | -
oligopeptide transporting ATPase | H2O [cytosol_0] + ATP [cytosol_0] + Ala-Gln [extracellular_0] => ADP [cytosol_0] + Phosphate [cytosol_0] + H+ [cytosol_0] + Ala-Gln [cytosol_0] | several | 3.6.3.23, 3.A.1.5.- | Cetobacterium_A_sp._NWS_MAG_00009__testmultiplegenomes.RAST.CDS.90 or Cetobacterium_A_sp._NWS_MAG_00009__testmultiplegenomes.RAST.CDS.189 | -
Uracil permease | H+ [extracellular_0] + Uracil [extracellular_0] <=> H+ [cytosol_0] + Uracil [cytosol_0] | several | 2.A.40.-.- | Cetobacterium_A_sp._NWS_MAG_00009__testmultiplegenomes.RAST.CDS.611 | -
Dipeptide transport via ABC system (met-ala) | H2O [cytosol_0] + ATP [cytosol_0] + met-L-ala-L [extracellular_0] => ADP [cytosol_0] + Phosphate [cytosol_0] + H+ [cytosol_0] + met-L-ala-L [cytosol_0] | several | 3.A.1.5.- | Cetobacterium_A_sp._NWS_MAG_00009__testmultiplegenomes.RAST.CDS.90 or Cetobacterium_A_sp._NWS_MAG_00009__testmultiplegenomes.RAST.CDS.189 | -
Dipeptide transport via ABC system (gly-asn) | H2O [cytosol_0] + ATP [cytosol_0] + gly-asn-L [extracellular_0] => ADP [cytosol_0] + Phosphate [cytosol_0] + H+ [cytosol_0] + gly-asn-L [cytosol_0] | several | 3.A.1.5.- | Cetobacterium_A_sp._NWS_MAG_00009__testmultiplegenomes.RAST.CDS.90 or Cetobacterium_A_sp._NWS_MAG_00009__testmultiplegenomes.RAST.CDS.189 | -
Methanol diffusion | Methanol [extracellular_0] <=> Methanol [cytosol_0] | several | - | unknown gene | -
oligopeptide transporting ATPase | H2O [cytosol_0] + ATP [cytosol_0] + Ala-His [extracellular_0] => ADP [cytosol_0] + Phosphate [cytosol_0] + H+ [cytosol_0] + Ala-His [cytosol_0] | several | 3.6.3.23, 3.A.1.5.- | Cetobacterium_A_sp._NWS_MAG_00009__testmultiplegenomes.RAST.CDS.90 or Cetobacterium_A_sp._NWS_MAG_00009__testmultiplegenomes.RAST.CDS.189 | -
Adenosylcobalamin transport via ABC system (periplasm) | H2O [cytosol_0] + ATP [cytosol_0] + Calomide [extracellular_0] => ADP [cytosol_0] + Phosphate [cytosol_0] + H+ [cytosol_0] + Calomide [cytosol_0] | several | 3.6.3.33 | (Cetobacterium_A_sp._NWS_MAG_00009__testmultiplegenomes.RAST.CDS.972 or Cetobacterium_A_sp._NWS_MAG_00009__testmultiplegenomes.RAST.CDS.194) or Cetobacterium_A_sp._NWS_MAG_00009__testmultiplegenomes.RAST.CDS.973 | -
D-alanyl-D-alanine (DalaDala) transport via ABC system (periplasm) | H2O [cytosol_0] + ATP [cytosol_0] + Ala-Ala [extracellular_0] => ADP [cytosol_0] + Phosphate [cytosol_0] + H+ [cytosol_0] + Ala-Ala [cytosol_0] | several | 3.6.3.23 | Cetobacterium_A_sp._NWS_MAG_00009__testmultiplegenomes.RAST.CDS.791 or Cetobacterium_A_sp._NWS_MAG_00009__testmultiplegenomes.RAST.CDS.792 | -
Chlorideproton antiport | H+ [cytosol_0] + 2 Cl- [extracellular_0] <=> H+ [extracellular_0] + 2 Cl- [cytosol_0] | several | - | Cetobacterium_A_sp._NWS_MAG_00009__testmultiplegenomes.RAST.CDS.677 | -
Heme transport via ABC system | ATP [cytosol_0] + H2O [cytosol_0] + Heme [extracellular_0] <=> Heme [cytosol_0] + Phosphate [cytosol_0] + ADP [cytosol_0] + H+ [cytosol_0] | several | - | unknown gene | -
SERt2 | H+ [extracellular_0] + L-Serine [extracellular_0] <=> L-Serine [cytosol_0] + H+ [cytosol_0] | several | 2.A.42.-.- | unknown gene | -
Pantothenate reversible transport via proton symport | PAN [extracellular_0] + H+ [extracellular_0] <=> H+ [cytosol_0] + PAN [cytosol_0] | several | - | unknown gene | -
THRt2 | L-Threonine [extracellular_0] + H+ [extracellular_0] <=> H+ [cytosol_0] + L-Threonine [cytosol_0] | several | - | unknown gene | -
L-tryptophan transport in via proton symport | L-Tryptophan [extracellular_0] + H+ [extracellular_0] <=> H+ [cytosol_0] + L-Tryptophan [cytosol_0] | several | 2.A.3.1.- | unknown gene | -
TYRt6 | H+ [extracellular_0] + L-Tyrosine [extracellular_0] <=> L-Tyrosine [cytosol_0] + H+ [cytosol_0] | several | 2.A.3.1.- | unknown gene | -
glycine transport in/out via proton symport | H+ [extracellular_0] + Glycine [extracellular_0] <=> Glycine [cytosol_0] + H+ [cytosol_0] | several | 2.A.3.1.- | unknown gene | -
L-methionine reversible transport via proton symport | L-Methionine [extracellular_0] + H+ [extracellular_0] <=> L-Methionine [cytosol_0] + H+ [cytosol_0] | several | - | unknown gene | -
Nicotinate transport Plasma membrane | Niacin [extracellular_0] <=> Niacin [cytosol_0] | several | - | unknown gene | -
Branched chain amino acid:H+ symporter (Isoleucine) | L-Isoleucine [extracellular_0] + H+ [extracellular_0] <=> H+ [cytosol_0] + L-Isoleucine [cytosol_0] | several | - | unknown gene | -
HISt2 | L-Histidine [extracellular_0] + H+ [extracellular_0] <=> L-Histidine [cytosol_0] + H+ [cytosol_0] | several | - | unknown gene | -
L lysine transport out via proton antiport reversible | L-Lysine [cytosol_0] + H+ [extracellular_0] <=> L-Lysine [extracellular_0] + H+ [cytosol_0] | several | - | unknown gene | -
L-glutamine reversible transport via proton symport | L-Glutamine [extracellular_0] + H+ [extracellular_0] <=> H+ [cytosol_0] + L-Glutamine [cytosol_0] | several | - | unknown gene | -
L-cysteine reversible transport via proton symport | L-Cysteine [extracellular_0] + H+ [extracellular_0] <=> H+ [cytosol_0] + L-Cysteine [cytosol_0] | several | - | unknown gene | -
S adenosylmethionine permease SAM3 | S-Adenosyl-L-methionine [extracellular_0] + H+ [extracellular_0] <=> S-Adenosyl-L-methionine [cytosol_0] + H+ [cytosol_0] | several | - | unknown gene | -
L-valine transport in via proton symport | H+ [extracellular_0] + L-Valine [extracellular_0] <=> L-Valine [cytosol_0] + H+ [cytosol_0] | several | - | unknown gene | -
L-proline transport in via proton symport | H+ [extracellular_0] + L-Proline [extracellular_0] <=> H+ [cytosol_0] + L-Proline [cytosol_0] | several | - | unknown gene | -
Biotin uptake | H+ [extracellular_0] + BIOT [extracellular_0] <=> BIOT [cytosol_0] + H+ [cytosol_0] | several | - | unknown gene | -
ARGt2 | L-Arginine [extracellular_0] + H+ [extracellular_0] <=> H+ [cytosol_0] + L-Arginine [cytosol_0] | several | - | unknown gene | -
riboflavin transport in via proton symport | H+ [extracellular_0] + Riboflavin [extracellular_0] <=> H+ [cytosol_0] + Riboflavin [cytosol_0] | several | - | unknown gene | -
Thiamine transporter | Thiamin [extracellular_0] + H+ [extracellular_0] <=> Thiamin [cytosol_0] + H+ [cytosol_0] | several | - | unknown gene | -
PHEt6 | L-Phenylalanine [extracellular_0] + H+ [extracellular_0] <=> H+ [cytosol_0] + L-Phenylalanine [cytosol_0] | several | 2.A.3.1.- | unknown gene | -
Branched chain amino acid:H+ symporter (Leucine) | L-Leucine [extracellular_0] + H+ [extracellular_0] <=> L-Leucine [cytosol_0] + H+ [cytosol_0] | several | - | unknown gene | -
L-asparagine transport in via proton symport | L-Asparagine [extracellular_0] + H+ [extracellular_0] <=> H+ [cytosol_0] + L-Asparagine [cytosol_0] | several | - | unknown gene | -
folate transport via proton simport | H+ [extracellular_0] + Folate [extracellular_0] <=> Folate [cytosol_0] + H+ [cytosol_0] | several | - | unknown gene | -
Pyridoxal transport | Pyridoxal [extracellular_0] <=> Pyridoxal [cytosol_0] | several | - | unknown gene | -
Tetradecanoate transport via proton symport | H+ [extracellular_0] + Myristic acid [extracellular_0] => Myristic acid [cytosol_0] + H+ [cytosol_0] | several | - | unknown gene | -
NADP transporter | NADP [extracellular_0] => NADP [cytosol_0] | several | - | unknown gene | -
maltohexaose transport via ABC system (periplasm) | H2O [cytosol_0] + ATP [cytosol_0] + Maltohexaose [extracellular_0] => Maltohexaose [cytosol_0] + H+ [cytosol_0] + ADP [cytosol_0] + Phosphate [cytosol_0] | several | - | unknown gene | -
4-Hydroxybenzoate transport via proton symport | H+ [extracellular_0] + 4-Hydroxybenzoate [extracellular_0] => H+ [cytosol_0] + 4-Hydroxybenzoate [cytosol_0] | several | - | unknown gene | -
GABA specific permease | 5-Aminolevulinate [extracellular_0] + H+ [extracellular_0] => 5-Aminolevulinate [cytosol_0] + H+ [cytosol_0] | several | - | unknown gene | -
GTP transport via diffusion (extracellular to periplasm) | GTP [extracellular_0] => GTP [cytosol_0] | several | - | unknown gene | -
Fatty acid (dodecanoate) transport via facilitated irreversible diffusion (extracellular to periplasm) | ddca [extracellular_0] => ddca [cytosol_0] | several | - | unknown gene | -
1,2 diacylglycerol transport via flipping (periplasm to cytoplasm, n-C18:0) | 1,2-Diacyl-sn-glycerol dioctadecanoyl [extracellular_0] => 1,2-Diacyl-sn-glycerol dioctadecanoyl [cytosol_0] | several | - | unknown gene | -
zinc transport via ABC system | ATP [cytosol_0] + H2O [cytosol_0] + Zn2+ [extracellular_0] => ADP [cytosol_0] + H+ [cytosol_0] + Phosphate [cytosol_0] + Zn2+ [cytosol_0] | several | 3.A.1.15.-, 7.2.2.s | unknown gene | -
ammonium transport out via K+ antiport | K+ [extracellular_0] + NH3 [cytosol_0] => K+ [cytosol_0] + NH3 [extracellular_0] | several | - | unknown gene | -
NADH dehydrogenase (demethylmenaquinone-8 & 2.8 protons) | 2-Demethylmenaquinol 8 [cytosol_0] + NAD [cytosol_0] + 2.8 H+ [extracellular_0] => 3.8 H+ [cytosol_0] + 2-Demethylmenaquinone 8 [cytosol_0] + NADH [cytosol_0] | several | 1.6.5.3 | unknown gene | -
chorismate transport in/out via proton symport | H+ [extracellular_0] + Chorismate [extracellular_0] => Chorismate [cytosol_0] + H+ [cytosol_0] | several | - | unknown gene | -
manganese transport in via proton symport | H+ [extracellular_0] + Mn2+ [extracellular_0] => Mn2+ [cytosol_0] + H+ [cytosol_0] | several | 2.A.55.-.- | unknown gene | -
M-diaminopimelic acid ABC transport (periplasm) | H2O [cytosol_0] + meso-2,6-Diaminopimelate [extracellular_0] + ATP [cytosol_0] => ADP [cytosol_0] + H+ [cytosol_0] + meso-2,6-Diaminopimelate [cytosol_0] + Phosphate [cytosol_0] | several | 7.4.2.- | unknown gene | -
CoA transporter | CoA [extracellular_0] => CoA [cytosol_0] | several | - | unknown gene | -
Copper transporting ATPase | H2O [cytosol_0] + ATP [cytosol_0] + Cu2+ [cytosol_0] => ADP [cytosol_0] + Phosphate [cytosol_0] + Cu2+ [extracellular_0] + H+ [cytosol_0] | several | 3.6.3.-, 3.6.3.4, 3.A.3.-.- | Cetobacterium_A_sp._NWS_MAG_00009__testmultiplegenomes.RAST.CDS.626 or Cetobacterium_A_sp._NWS_MAG_00009__testmultiplegenomes.RAST.CDS.236 | -
Copper transport via ABC system | H2O [cytosol_0] + ATP [cytosol_0] + Cu2+ [extracellular_0] => ADP [cytosol_0] + Phosphate [cytosol_0] + Cu2+ [cytosol_0] + H+ [cytosol_0] | several | - | Cetobacterium_A_sp._NWS_MAG_00009__testmultiplegenomes.RAST.CDS.236 or Cetobacterium_A_sp._NWS_MAG_00009__testmultiplegenomes.RAST.CDS.626 | -
Na plus glutamate symport | L-Glutamate [extracellular_0] + Na+ [extracellular_0] <=> L-Glutamate [cytosol_0] + Na+ [cytosol_0] | several | - | Cetobacterium_A_sp._NWS_MAG_00009__testmultiplegenomes.RAST.CDS.49 | -
GLUt2 | L-Glutamate [cytosol_0] + H+ [cytosol_0] => L-Glutamate [extracellular_0] + H+ [extracellular_0] | several | - | Cetobacterium_A_sp._NWS_MAG_00009__testmultiplegenomes.RAST.CDS.49 | -
spermidine transport via ABC system | H2O [cytosol_0] + ATP [cytosol_0] + Spermidine [extracellular_0] => ADP [cytosol_0] + Phosphate [cytosol_0] + H+ [cytosol_0] + Spermidine [cytosol_0] | several | 3.6.3.31 | Cetobacterium_A_sp._NWS_MAG_00009__testmultiplegenomes.RAST.CDS.579 or Cetobacterium_A_sp._NWS_MAG_00009__testmultiplegenomes.RAST.CDS.502 or Cetobacterium_A_sp._NWS_MAG_00009__testmultiplegenomes.RAST.CDS.578 | -
spermidine transport in via proton antiport | Spermidine [cytosol_0] + H+ [extracellular_0] <=> H+ [cytosol_0] + Spermidine [extracellular_0] | several | - | unknown gene | -
Mg2 plus importing ATPase | H2O [cytosol_0] + ATP [cytosol_0] + Mg [extracellular_0] => ADP [cytosol_0] + Phosphate [cytosol_0] + H+ [cytosol_0] + Mg [cytosol_0] | several | 3.6.3.2, 7.2.2.m | unknown gene | -
magnesium transport in/out via permease (no H+) | Mg [cytosol_0] <=> Mg [extracellular_0] | several | 1.A.35.-.- | Cetobacterium_A_sp._NWS_MAG_00009__testmultiplegenomes.RAST.CDS.462 | -